One subsystem of Path2Models BMID000000140656, a genome-scale metabolic model of Clostridium difficile (strain 630): 11 reactions and 18 genes.
The model assigns no subsystems; reactions are grouped by the KEGG pathway of their KEGG reaction, so a group may be only a fragment of its pathway. Arrows are two-way because the pipeline did not curate directions.

- H(+) + 3-phospho-D-glycerate + ADP <-> D-glycerate + ATP in the intracellular. ATP:(R)-glycerate 3-phosphotransferase (EC 2.7.1.31), encoded by CD630_30840 or MetaCyc_GJFE_3318_MONOMER. KEGG R01514.
- H2O + D-glyceraldehyde + NAD(+) <-> 2 H(+) + NADH(2-) + D-glycerate in the intracellular. D-Glyceraldehyde:NAD+ oxidoreductase (EC 1.2.1.3), encoded by CD630_22060 or MetaCyc_GJFE_2416_MONOMER. KEGG R01752.
- H(+) + NADH(2-) + 3-hydroxypropanal <-> propane-1,3-diol + NAD(+) in the intracellular. propane-1,3-diol:NAD+ 1-oxidoreductase (EC 1.1.1.202), encoded by CD630_02740 or MetaCyc_GJFE_387_MONOMER. KEGG R03119.
- H(+) + UDP + 3-D-Glucosyl-1,2-diacylglycerol <-> UDP-D-glucose(2-) + 1,2-diacyl-sn-glycerol in the intracellular. UDPglucose:1,2-diacylglycerol 3-D-glucosyltransferase (EC 2.4.1.157), encoded by CD630_00190. KEGG R02689.
- H(+) + a 1,2-diacylglycerol-3-phosphate + ADP <-> ATP + 1,2-diacyl-sn-glycerol in the intracellular. ATP:1,2-diacylglycerol 3-phosphotransferase (EC 2.7.1.107), encoded by CD630_24390. KEGG R02240.
- 1,2-diacyl-sn-glycerol + phosphate <-> a 1,2-diacylglycerol-3-phosphate + H2O in the intracellular. 1,2-diacyl-sn-glycerol 3-phosphate phosphohydrolase (EC 3.1.3.4, 3.1.3.81), encoded by CD630_24390. KEGG R02239.
- a 1,2-diacylglycerol-3-phosphate + CoA <-> 1-acyl-sn-glycerol 3-phosphate + acyl-CoA in the intracellular. acyl-CoA:1-acyl-sn-glycerol-3-phosphate 2-O-acyltransferase (EC 2.3.1.51), encoded by CD630_17230 or CD630_18170. KEGG R02241.
- CoA + 1-acyl-sn-glycerol 3-phosphate <-> acyl-CoA + sn-glycerol 3-phosphate(2-) in the intracellular. acyl-CoA:sn-glycerol-3-phosphate 1-O-acyltransferase (EC 2.3.1.15), encoded by CD630_11780 or CD630_26310 or MetaCyc_GJFE_1343_MONOMER. KEGG R00851.
- H(+) + sn-glycerol 3-phosphate(2-) + ADP <-> ATP + alditol in the intracellular. ATP:glycerol 3-phosphotransferase (EC 2.7.1.30), encoded by CD630_07410 or CD630_13820 or MetaCyc_GJFE_878_MONOMER or MetaCyc_GJFE_1550_MONOMER. KEGG R00847.
- H2O + sn-glycerol 3-phosphate(2-) <-> alditol + phosphate in the intracellular. sn-glycerol-3-phosphate phosphohydrolase (EC 3.1.3.21), encoded by CD630_07410 or CD630_13820. KEGG R00841.
- alditol <-> 3-hydroxypropanal + H2O in the intracellular. glycerol hydro-lyase (3-hydroxypropanal-forming) (EC 4.2.1.30), encoded by MetaCyc_GJFE_1279_MONOMER. KEGG R01047.

Genes: CD630_30840, MetaCyc_GJFE_3318_MONOMER, CD630_00190, CD630_17230, CD630_18170, CD630_11780, CD630_26310, MetaCyc_GJFE_1343_MONOMER, CD630_07410, CD630_13820, MetaCyc_GJFE_878_MONOMER, MetaCyc_GJFE_1550_MONOMER, CD630_02740, MetaCyc_GJFE_387_MONOMER, CD630_22060, MetaCyc_GJFE_2416_MONOMER, CD630_24390, MetaCyc_GJFE_1279_MONOMER

Subsystem: Glycerolipid metabolism